AGORA 1.03 Corynebacterium glucuronolyticum ATCC 51867: Starch and sucrose metabolism
Organism: Corynebacterium glucuronolyticum ATCC 51867
14 reactions and 10 genes.

1. 1,4-beta-D-Glucan glucohydrolase (BGLA), EC 3.2.1.21, 3.2.1.74
   cellobiose + H2O => 2 D-glucose  (cytosol)
   Genes: g.2213.peg.1102

2. beta-glucosidase (methyl-alpha-D-glucoside) (MADGBG)
   H2O + alpha-Methyl-D-glucoside <=> D-glucose + methanol  (cytosol)
   Genes: g.2213.peg.1102

3. beta-glucosidase (MBDGBG)
   H2O + beta-Methylglucoside <=> D-glucose + methanol  (cytosol)
   Genes: g.2213.peg.1102

4. 1,4-beta-D-Glucan glucohydrolase, reversible (BGLAr)
   cellobiose + H2O <=> 2 beta D-glucose  (cytosol)
   Genes: g.2213.peg.1102

5. beta-fructofuranosidase (FFSD), EC 3.2.1.26
   H2O + Sucrose 6-phosphate => D-Fructose + D-Glucose 6-phosphate  (cytosol)
   Genes: g.2213.peg.1816 or g.2213.peg.1164

6. alpha,alpha-trehalose-phosphate synthase (UDP-forming) (TRE6PS), EC 2.4.1.15
   D-Glucose 6-phosphate + UDPglucose => H+ + alpha,alpha-Trehalose 6-phosphate + UDP  (cytosol)
   Genes: g.2213.peg.1192

7. trehalose-phosphatase (TRE6PP), EC 3.1.3.12
   H2O + alpha,alpha-Trehalose 6-phosphate => phosphate + Trehalose  (cytosol)
   Genes: g.2213.peg.1442

8. maltose trehalose isomerase (MTI), EC 5.4.99.16
   Trehalose <=> Maltose  (cytosol)
   Genes: g.2213.peg.2046 or g.2213.peg.2054

9. Amylomaltase (maltotriose) (AMALT1), EC 2.4.1.25
   Maltose + maltotriose => D-glucose + Maltotetraose  (cytosol)
   Genes: g.2213.peg.2161

10. Amylomaltase (maltotetraose) (AMALT2), EC 2.4.1.25
   Maltose + Maltotetraose => D-glucose + maltopentaose  (cytosol)
   Genes: g.2213.peg.2161

11. Amylomaltase (maltopentaose) (AMALT3), EC 2.4.1.25
   Maltose + maltopentaose => D-glucose + Maltohexaose  (cytosol)
   Genes: g.2213.peg.2161

12. Amylomaltase (maltohexaose) (AMALT4), EC 2.4.1.25
   Maltose + Maltohexaose => D-glucose + maltoheptaose  (cytosol)
   Genes: g.2213.peg.2161

13. Alpha, Alpha-Trehalase (TREH), EC 3.2.1.28
   H2O + Trehalose => 2 D-glucose  (cytosol)
   Genes: g.2213.peg.1815

14. 3 phospho D glyceroyl phosphate alpha D glucose 1 phosphate 6 phosphotransferase (G16BPS)
   3-Phospho-D-glyceroyl phosphate + D-Glucose 1-phosphate <=> 3-Phospho-D-glycerate + Alpha-D-Glucose 1,6-bisphosphate  (cytosol)
   Genes: g.2213.peg.1881